One subsystem of SRR9220042.asm1 (Gibbons-Lab/2021_microbiome_course_data), a genome-scale metabolic model of an organism or community that the file does not name: 17 reactions and 21 genes.
The model file names no subsystems; reactions are grouped by the subsystem or pathway that their identifiers have in BiGG, VMH, KEGG or MetaCyc, so a group may be only a fragment of its pathway.

- 2-Amino-4-hydroxy-6-(erythro-1,2,3-trihydroxypropyl)dihydropteridine triphosphate + 3 H2O -> Dihydroneopterin + 2 H+ + 3 Phosphate in the cytosol. Alkaline phosphatase  Dihydroneopterin (EC 3.1.3.1), encoded by k141_168_35 or k141_231_12. KEGG R04620; MetaNetX MNXR139295.
- Folate + Nicotinamide adenine dinucleotide phosphate - reduced + H+ -> 7,8-Dihydrofolate + Nicotinamide adenine dinucleotide phosphate in the cytosol. Folate reductase (EC 1.5.1.3), encoded by k141_189_42. Rhea 31103, 31104; KEGG R02236; MetaNetX MNXR97400.
- Glycolaldehyde + H2O + Nicotinamide adenine dinucleotide -> Glycolate + 2 H+ + Nicotinamide adenine dinucleotide - reduced in the cytosol. Glycolaldehyde dehydrogenase (EC 1.2.1.21), encoded by k141_118_26 or k141_132_51 or k141_138_12 or k141_72_33 or k141_72_9. Rhea 20001, 20002; KEGG R01333; MetaNetX MNXR100060.
- 2 Amino 4 hydroxy 6 hydroxymethyl 7 8 dihydropteridine + ATP -> 2 Amino 4 hydroxy 6 hydroxymethyl 7 8 dihydropteridine diphosphate + AMP + H+ in the cytosol. 2-amino-4-hydroxy-6-hydroxymethyldihydropteridine diphosphokinase, encoded by k141_31_9 or k141_43_46. MetaNetX MNXR138523.
- 2 Amino 4 hydroxy 6 hydroxymethyl 7 8 dihydropteridine diphosphate + 4-Aminobenzoate -> Dihydropteroate + Diphosphate in the cytosol. Dihydropteroate synthase (EC 2.5.1.15), encoded by k141_43_46. MetaNetX MNXR143108.
- 5-Formyltetrahydrofolate + H+ -> H2O + 5,10-Methenyltetrahydrofolate in the cytosol. Aminomethyltransferase (EC 2.1.2.10), encoded by k141_51_15 or k141_51_21. Rhea 34767, 34768; KEGG R02300; MetaNetX MNXR99614.
- H2O + 5,10-Methenyltetrahydrofolate <-> 10-Formyltetrahydrofolate + H+ in the cytosol. Methenyltetrahydrofolate cyclohydrolase (EC 1.5.1.15, 3.5.4.9), encoded by k141_219_4. Rhea 23700, 23701; KEGG R01655; MetaNetX MNXR101748.
- 10-Formyltetrahydrofolate + H2O -> Formate + H+ + 5,6,7,8-Tetrahydrofolate in the cytosol. Formyltetrahydrofolate deformylase (EC 3.5.1.10), encoded by k141_49_7. Rhea 19833, 19834; KEGG R00944; MetaNetX MNXR99669.
- ATP + Formate + 5,6,7,8-Tetrahydrofolate -> 10-Formyltetrahydrofolate + ADP + Phosphate in the cytosol. Formate-tetrahydrofolate ligase (EC 6.3.4.3), encoded by k141_219_4. Rhea 20221, 20222; KEGG R00943; MetaNetX MNXR99672.
- Glycine + Nicotinamide adenine dinucleotide + 5,6,7,8-Tetrahydrofolate -> CO2 + 5,10-Methylenetetrahydrofolate + Nicotinamide adenine dinucleotide - reduced + Ammonium in the cytosol. Glycine Cleavage System (EC 1.4.4.2, 1.8.1.4, 2.1.2.10), encoded by k141_51_22 or (k141_293_21 and k141_51_21 and k141_51_22 and k141_51_23). Rhea 27758, 27759; KEGG R01221; MetaNetX MNXR100330.
- 5,10-Methylenetetrahydrofolate + Nicotinamide adenine dinucleotide phosphate <-> 5,10-Methenyltetrahydrofolate + Nicotinamide adenine dinucleotide phosphate - reduced in the cytosol. Methylenetetrahydrofolate dehydrogenase (NADP) (EC 1.5.1.5), encoded by k141_219_4. Rhea 22812, 22813; KEGG R01220; MetaNetX MNXR101749.
- H2O + 5,10-Methenyltetrahydrofolate -> 10-Formyltetrahydrofolate + H+ in the cytosol. Methenyltetrahydrofolate cyclohydrolase (EC 1.5.1.15, 3.5.4.9), encoded by k141_219_4. Rhea 23700, 23701; KEGG R01655; MetaNetX MNXR101748.
- H2O + 5,10-Methenyltetrahydrofolate -> 5-Formyltetrahydrofolate + H+ in the cytosol. Tetrahydrofolate aminomethyltransferase (EC 2.1.2.10), encoded by k141_40_32. Rhea 34767, 34768; KEGG R02300; MetaNetX MNXR99614.
- 5-Formyltetrahydrofolate + ATP -> ADP + 5,10-Methenyltetrahydrofolate + Phosphate in the cytosol. 5 formethyltetrahydrofolate cyclo ligase (EC 6.3.3.2), encoded by k141_51_15. Rhea 10488, 10489; KEGG R02301; MetaNetX MNXR99668.
- 5,10-Methylenetetrahydrofolate + Nicotinamide adenine dinucleotide -> 5,10-Methenyltetrahydrofolate + Nicotinamide adenine dinucleotide - reduced in the cytosol. Methylenetetrahydrofolate dehydrogenase  NAD (EC 1.5.1.15), encoded by k141_219_4 or k141_87_1. Rhea 22892, 22893; KEGG R01218; MetaNetX MNXR101750.
- 2 H+ + 5,10-Methylenetetrahydrofolate + Nicotinamide adenine dinucleotide - reduced -> 5-Methyltetrahydrofolate + Nicotinamide adenine dinucleotide in the cytosol. 5,10-methylenetetrahydrofolate reductase (NADH) (EC 1.5.1.20), encoded by k141_0_47. Rhea 19821, 19822; KEGG R07168; MetaNetX MNXR101751.
- 2 H+ + 5,10-Methylenetetrahydrofolate + Nicotinamide adenine dinucleotide phosphate - reduced -> 5-Methyltetrahydrofolate + Nicotinamide adenine dinucleotide phosphate in the cytosol. 5 10 methylenetetrahydrofolatereductase  NADPH (EC 1.5.1.20), encoded by k141_0_47 or k141_87_10. Rhea 19817, 19818; KEGG R01224; MetaNetX MNXR101752.

Subsystem: Folate Metabolism